Fatty acid biosynthesis in [Eubacterium] saphenum
Subsystem of 51123.0 (lanl/friendlyNets), a genome-scale metabolic model of [Eubacterium] saphenum. It holds 24 reactions and 13 genes.
The model file names no subsystems; reactions are grouped by the subsystem or pathway that their identifiers have in BiGG, VMH, KEGG or MetaCyc, so a group may be only a fragment of its pathway.

1. (3R)-3-Hydroxybutanoyl-[acyl-carrier-protein] hydro-lyase, EC 2.3.1.85, 2.3.1.86, 4.2.1.58
   (R)-3-Hydroxyoctanoyl-[acyl-carrier protein] ⇌ (2E)-Octenoyl-[acp] + H2O  (cytosol)
   Genes: MCI7759643.1 or MCI7760195.1

2. (3R)-3-Hydroxybutanoyl-[acyl-carrier-protein] hydro-lyase, EC 4.2.1.58
   (R)-3-Hydroxybutanoyl-[acyl-carrier protein] ⇌ But-2-enoyl-[acyl-carrier protein] + H2O  (cytosol)
   Genes: MCI7759643.1 or MCI7760195.1

3. (3R)-3-Hydroxypalmitoyl-[acyl-carrier-protein] hydro-lyase, EC 2.3.1.85, 2.3.1.86, 4.2.1.59
   HMA ⇌ (2E)-Tetradecenoyl-[acp] + H2O  (cytosol)
   Genes: MCI7759643.1 or MCI7760195.1

4. (3R)-3-Hydroxypalmitoyl-[acyl-carrier-protein]:NADP+ oxidoreductase, EC 1.1.1.100, 2.3.1.85, 2.3.1.86
   R-3-hydroxypalmitoyl-acyl-carrierprotein- + NADP ⇌ 3-oxohexadecanoyl-acp + NADPH  (cytosol)
   Genes: MCI7760198.1

5. (3R)-3-Hydroxydodecanoyl-[acyl-carrier-protein]:NADP+ oxidoreductase, EC 1.1.1.100, 2.3.1.85, 2.3.1.86
   D-3-Hydroxydodecanoyl-[acp] + NADP ⇌ NADPH + 3-oxododecanoyl-acp  (cytosol)
   Genes: MCI7760198.1

6. (3R)-3-Hydroxydecanoyl-[acyl-carrier-protein]:NADP+ oxidoreductase, EC 1.1.1.100, 2.3.1.85, 2.3.1.86
   (R)-3-Hydroxydecanoyl-[acyl-carrier protein] + NADP ⇌ 3-oxodecanoyl-acp + NADPH + H+  (cytosol)
   Genes: MCI7760198.1

7. (3R)-3-Hydroxyhexanoyl-[acyl-carrier-protein]:NADP+ oxidoreductase, EC 1.1.1.100, 2.3.1.85, 2.3.1.86
   D-3-Hydroxyhexanoyl-[acp] + NADP ⇌ NADPH + 3-Oxohexanoyl-[acp]  (cytosol)
   Genes: MCI7760198.1

8. (3R)-3-Hydroxybutanoyl-[acyl-carrier-protein] hydro-lyase, EC 2.3.1.85, 2.3.1.86, 4.2.1.58
   D-3-Hydroxyhexanoyl-[acp] ⇌ (2E)-Hexenoyl-[acp] + H2O  (cytosol)
   Genes: MCI7759643.1 or MCI7760195.1

9. (3R)-3-Hydroxybutanoyl-[acyl-carrier protein]:NADP+ oxidoreductase, EC 1.1.1.100, 2.3.1.85, 2.3.1.86
   NADP + (R)-3-Hydroxybutanoyl-[acyl-carrier protein] ⇌ NADPH + Acetoacetyl-ACP  (cytosol)
   Genes: MCI7760198.1

10. Palmitate:CoA ligase (AMP-forming), EC 6.2.1.3
   ATP + CoA + Palmitate → Palmitoyl-CoA + PPi + AMP + H+  (cytosol)
   Genes: MCI7759556.1 or MCI7758836.1

11. (3R)-3-Hydroxytetradecanoyl-[acyl-carrier-protein]:NADP+ oxidoreductase, EC 1.1.1.100, 2.3.1.85, 2.3.1.86
   NADP + HMA ⇌ NADPH + 3-oxotetradecanoyl-acp  (cytosol)
   Genes: MCI7760198.1

12. (3R)-3-Hydroxybutanoyl-[acyl-carrier-protein] hydro-lyase, EC 2.3.1.85, 2.3.1.86, 4.2.1.58
   D-3-Hydroxydodecanoyl-[acp] ⇌ (2E)-Dodecenoyl-[acp] + H2O  (cytosol)
   Genes: MCI7759643.1 or MCI7760195.1

13. Acetyl-CoA:carbon-dioxide ligase (ADP-forming), EC 6.4.1.2
   ATP + Acetyl-CoA + H2CO3 → ADP + Phosphate + H+ + Malonyl-CoA  (cytosol)
   Genes: MCI7759834.1 or MCI7759386.1 or MCI7759833.1 or MCI7759386.1

14. Malonyl-CoA:[acyl-carrier-protein] S-malonyltransferase, EC 2.3.1.39, 2.3.1.85, 2.3.1.86
   H+ + Malonyl-CoA + ACP ⇌ CoA + Malonyl-acyl-carrierprotein-  (cytosol)
   Genes: MCI7759835.1 or MCI7760200.1

15. butyryl-[acyl-carrier protein]:malonyl-[acyl-carrier-protein] C-acyltransferase (decarboxylating), EC 2.3.1.179, 2.3.1.180, 2.3.1.41
   Butyryl-ACP + Malonyl-acyl-carrierprotein- → 3-Oxohexanoyl-[acp] + CO2 + ACP  (cytosol)
   Genes: MCI7759641.1 or MCI7760197.1

16. acetyl-CoA:[acyl-carrier-protein] S-acetyltransferase, EC 2.3.1.179, 2.3.1.180, 2.3.1.38
   Acetyl-CoA + ACP ⇌ CoA + Acetyl-ACP  (cytosol)
   Genes: MCI7759835.1

17. Acyl-[acyl-carrier-protein]:malonyl-[acyl-carrier-protein] C-acyltransferase (decarboxylating), EC 2.3.1.179, 2.3.1.180, 2.3.1.41
   Acetyl-ACP + Malonyl-acyl-carrierprotein- → CO2 + Acetoacetyl-ACP + ACP  (cytosol)
   Genes: MCI7759641.1 or MCI7760197.1

18. hexanoyl-[acyl-carrier protein]:malonyl-[acyl-carrier-protein] C-acyltransferase (decarboxylating), EC 2.3.1.179, 2.3.1.180, 2.3.1.41
   Hexanoyl-ACP + H+ + Malonyl-acyl-carrierprotein- → 3-oxooctanoyl-acp + CO2 + ACP  (cytosol)
   Genes: MCI7759641.1 or MCI7760197.1

19. (3R)-3-Hydroxyoctanoyl-[acyl-carrier-protein]:NADP+ oxidoreductase, EC 1.1.1.100, 2.3.1.85, 2.3.1.86
   NADP + (R)-3-Hydroxyoctanoyl-[acyl-carrier protein] ⇌ NADPH + H+ + 3-oxooctanoyl-acp  (cytosol)
   Genes: MCI7760198.1

20. FabH, EC 2.3.1.180
   Acetyl-CoA + Malonyl-acyl-carrierprotein- → Acetoacetyl-ACP + CoA + CO2  (cytosol)
   Genes: MCI7760199.1

21. Decanoyl-[acyl-carrier protein]:malonyl-[acyl-carrier-protein] C-acyltransferase (decarboxylating), EC 2.3.1.179, 2.3.1.180, 2.3.1.41
   Decanoyl-ACP + Malonyl-acyl-carrierprotein- → 3-oxododecanoyl-acp + CO2 + ACP  (cytosol)
   Genes: MCI7759641.1 or MCI7760197.1

22. dodecanoyl-[acyl-carrier-protein]:malonyl-[acyl-carrier-protein] C-acyltransferase (decarboxylating), EC 2.3.1.179, 2.3.1.180, 2.3.1.41
   Dodecanoyl-ACP + Malonyl-acyl-carrierprotein- → 3-oxotetradecanoyl-acp + CO2 + ACP  (cytosol)
   Genes: MCI7759641.1 or MCI7760197.1

23. Tetradecanoyl-[acyl-carrier protein]:malonyl-[acyl-carrier-protein] C-acyltransferase (decarboxylating), EC 2.3.1.179, 2.3.1.180, 2.3.1.41
   Myristoyl-ACP + Malonyl-acyl-carrierprotein- → CO2 + 3-oxohexadecanoyl-acp + ACP  (cytosol)
   Genes: MCI7759641.1 or MCI7760197.1

24. Octanoyl-[acyl-carrier protein]:malonyl-[acyl-carrier-protein] C-acyltransferase (decarboxylating), EC 2.3.1.179, 2.3.1.180, 2.3.1.41
   Octanoyl-ACP + Malonyl-acyl-carrierprotein- → CO2 + 3-oxodecanoyl-acp + ACP  (cytosol)
   Genes: MCI7759641.1 or MCI7760197.1

Genes: MCI7759643.1, MCI7760195.1, MCI7759641.1, MCI7760197.1, MCI7760199.1, MCI7760198.1, MCI7759835.1, MCI7760200.1, MCI7759556.1, MCI7758836.1, MCI7759834.1, MCI7759386.1, MCI7759833.1